One subsystem of Path2Models BMID000000140421, a genome-scale metabolic model of Acidithiobacillus ferrooxidans (strain ATCC 53993): 7 reactions and 8 genes.
The model assigns no subsystems; reactions are grouped by the KEGG pathway of their KEGG reaction, so a group may be only a fragment of its pathway. Arrows are two-way because the pipeline did not curate directions.

reaction | equation | compartment | EC | gene rule | PMID
R07765 | H(+) + NADH(2-) + (2E)-Octadecenoyl-[acp] <=> Octadecanoyl-[acyl-carrier protein] + NAD(+) | intracellular | 1.3.1.93 | Lferr_0582 | -
R07764 | H2O + (2E)-Octadecenoyl-[acp] <=> 3-Hydroxyoctadecanoyl-[acp] | intracellular | 4.2.1.134 | Lferr_1171 | -
R07763 | H(+) + 3-Oxostearoyl-[acp] + NADPH <=> 3-Hydroxyoctadecanoyl-[acp] + NADP(+) | intracellular | 1.1.1.100 | Lferr_0936 or Lferr_1583 | -
R07759 | H(+) + 3-oxooctadecanoyl-CoA(4-) + NADPH <=> 3-hydroxyoctadecanoyl-CoA(4-) + NADP(+) | intracellular | 1.1.1.-, 1.1.1.211, 1.1.1.330 | Lferr_0936 or Lferr_1583 | -
R07762 | CO(2) + 3-Oxostearoyl-[acp] + holo-[acyl-carrier protein] <=> carboxyacetyl-[acyl-carrier protein] + palmitoyl-[acyl-carrier protein] | intracellular | 2.3.1.179, 2.3.1.199, 2.3.1.41 | Lferr_1585 or Lferr_0939 | -
Palmitoyl-CoA hydrolase | H2O + palmitoyl-CoA <=> H(+) + palmitate + CoA | intracellular | 3.1.2.2, 3.1.2.22 | Lferr_0397 | -
steroyl-CoA,hydrogen-donor:oxygen oxidoreductase | 2 H(+) + 2 ferrocytochrome b5 + stearoyl-CoA(4-) + dioxygen <=> 2 ferricytochrome b5 + 2 H2O + oleoyl-CoA(4-) | intracellular | 1.14.19.1 | MetaCyc_GHE0_1663_MONOMER | -

Genes: Lferr_0582, Lferr_1171, Lferr_1585, Lferr_0939, Lferr_0936, Lferr_1583, Lferr_0397, MetaCyc_GHE0_1663_MONOMER

Subsystem: Biosynthesis of unsaturated fatty acids